One subsystem of reconC (gabrielatof/MCF7-Fn-MetabolicModel), a genome-scale metabolic model of Homo sapiens: 67 reactions and 13 genes.

1. Biosynthesis of steroids Enzyme catalyzed
   4alpha-methylzymosterol + S-adenosyl-L-homocysteine + H+ <=> zymosterol + S-adenosyl-L-methionine  (endoplasmic reticulum)
   Evidence: PMID 11108725

2. 5-glutamyl-10FTHF transport, mitochondrial
   10-formyltetrahydrofolate-[Glu](5) [mitochondrion] => 10-formyltetrahydrofolate-[Glu](5) [cytoplasm]
   Evidence: PMID 11375437
   Note: mechanism is unknown IT

3. 10-Formyltetrahydrofolate mitochondrial transport via diffusion
   10-formyltetrahydrofolate(2-) [cytoplasm] <=> 10-formyltetrahydrofolate(2-) [mitochondrion]
   Evidence: PMID 11375437

4. 3-amino-isobutyrate transport, mitochondrial
   (S)-3-aminoisobutyric acid [mitochondrion] => (S)-3-aminoisobutyric acid [cytoplasm]

5. 3-methyl-2-oxobutanoate mitochondrial transport via proton symport
   H+ [cytoplasm] + 3-methyl-2-oxobutanoate [cytoplasm] => H+ [mitochondrion] + 3-methyl-2-oxobutanoate [mitochondrion]
   Evidence: PMID 8428987

6. 4-methyl-2-oxopentanoate mitochondrial transport  via proton symport
   H+ [cytoplasm] + 4-methyl-2-oxopentanoate [cytoplasm] => H+ [mitochondrion] + 4-methyl-2-oxopentanoate [mitochondrion]
   Evidence: PMID 8428987

7. 5-glutamyl-THF transport,m mitochondrial
   pentaglutamyl folate (THF) [mitochondrion] => pentaglutamyl folate (THF) [cytoplasm]
   Evidence: PMID 11375437
   Note: unknown mechanism. IT

8. Acetoacetate mitochondrial transport via H+ symport
   H+ [cytoplasm] + acetoacetate [cytoplasm] => H+ [mitochondrion] + acetoacetate [mitochondrion]
   Genes: SLC16A1
   Evidence: PMID 28726, 627555
   Note: IT, TDV changed name from "tm2" to "t2m" - NCD

9. Active transport, EC 1.3.1.27
   pyruvate [mitochondrion] + acetoacetate [cytoplasm] <=> pyruvate [cytoplasm] + acetoacetate [mitochondrion]

10. pyruvate mitochondrial transport via proton symport
   H+ [cytoplasm] + pyruvate [cytoplasm] => H+ [mitochondrion] + pyruvate [mitochondrion]
   Genes: SLC16A1
   Evidence: PMID 14598172, 6987111
   Note: IF changed name from "tm" to "t2m" - NCD

11. acetate mitochondrial transport via proton symport
   H+ [cytoplasm] + acetate [cytoplasm] <=> H+ [mitochondrion] + acetate [mitochondrion]
   Evidence: PMID 10198029, 15755952

12. arginine mitochondrial transport via ornithine carrier
   H+ [mitochondrion] + L-argininium(1+) [cytoplasm] <=> H+ [cytoplasm] + L-argininium(1+) [mitochondrion]
   Genes: SLC25A15 or SLC25A2
   Evidence: PMID 14598172

13. choline transport via diffusion (cytosol to mitochondria)
   choline [cytoplasm] <=> choline [mitochondrion]
   Evidence: PMID 10984

14. CO2 transport (diffusion), mitochondrial
   CO2 [cytoplasm] <=> CO2 [mitochondrion]
   Evidence: PMID 3081508

15. CoA transporter
   coenzyme A(4-) [cytoplasm] <=> coenzyme A(4-) [mitochondrion]
   Genes: SLC25A16
   Evidence: PMID 14598172
   Note: TV May not a "real" transporter, use in heart mitochondria model only

16. dihydrofolate reversible mitochondrial transport
   dihydrofolate(2-) [cytoplasm] <=> dihydrofolate(2-) [mitochondrion]
   Evidence: PMID 11375437

17. dUTP transport via dTDP antiport
   dTDP(3-) [mitochondrion] + dUTP [cytoplasm] => dTDP(3-) [cytoplasm] + dUTP [mitochondrion]
   Genes: SLC25A19
   Evidence: PMID 11226231

18. dUTP transport via dADP antiport
   dADP(3-) [mitochondrion] + dUTP [cytoplasm] => dADP(3-) [cytoplasm] + dUTP [mitochondrion]
   Genes: SLC25A19
   Evidence: PMID 11226231

19. fumarate transport, mitochondrial
   phosphate [mitochondrion] + fumarate(2-) [cytoplasm] <=> phosphate [cytoplasm] + fumarate(2-) [mitochondrion]
   Genes: SLC25A10
   Evidence: PMID 14598172, 3587497

20. Mitochondrial Carrier (MC) TCDB:2.A.29.2.2
   fumarate(2-) [cytoplasm] + succinate(2-) [mitochondrion] <=> succinate(2-) [cytoplasm] + fumarate(2-) [mitochondrion]
   Evidence: PMID 10585886, 14598172, 17173541, 18406340, 4424886, 4441366, 5099217, 8329439

21. Mitochondrial Carrier (MC) TCDB:2.A.29.2.2
   fumarate(2-) [cytoplasm] + (S)-malate(2-) [mitochondrion] <=> (S)-malate(2-) [cytoplasm] + fumarate(2-) [mitochondrion]
   Evidence: PMID 10585886, 14598172, 17173541, 18406340, 4424886, 4441366, 5099217, 8329439

22. malate transport, mitochondrial
   phosphate [mitochondrion] + (S)-malate(2-) [cytoplasm] <=> phosphate [cytoplasm] + (S)-malate(2-) [mitochondrion]
   Genes: SLC25A10
   Evidence: PMID 14598172

23. succinate transport, mitochondrial
   phosphate [mitochondrion] + succinate(2-) [cytoplasm] <=> phosphate [cytoplasm] + succinate(2-) [mitochondrion]
   Genes: SLC25A10
   Evidence: PMID 14598172

24. Mitochondrial Carrier (MC) TCDB:2.A.29.2.2
   2-oxoglutarate(2-) [cytoplasm] + succinate(2-) [mitochondrion] <=> 2-oxoglutarate(2-) [mitochondrion] + succinate(2-) [cytoplasm]
   Evidence: PMID 10585886, 14598172, 17173541, 18406340, 4424886, 4441366, 5099217, 8329439

25. L-glutamine transport via electroneutral transporter
   L-glutamine [cytoplasm] => L-glutamine [mitochondrion]
   Note: TV (6/7/2005) Study in rat liver (Soboll, 1991)

26. Glycine betaine transport via diffusion (mitochondria to cytosol)
   glycine betaine [mitochondrion] <=> glycine betaine [cytoplasm]
   Evidence: PMID 8443213

27. glycine passive transport to mitochondria
   glycine [cytoplasm] <=> glycine [mitochondrion]
   Evidence: PMID 7388024
   Note: TDV Biochim Biophys Acta. 1980 Jun 6;598(3):588-94

28. hydrogen peroxide mitochondrial transport
   hydrogen peroxide [cytoplasm] => hydrogen peroxide [mitochondrion]
   Evidence: PMID 2989289

29. H2O transport, mitochondrial
   H2O [cytoplasm] <=> H2O [mitochondrion]
   Genes: AQP8
   Evidence: PMID 15749715

30. Hydroxymethylglutaryl-CoA reversible mitochondrial transport
   (3S)-3-hydroxy-3-methylglutaryl-CoA [cytoplasm] <=> (3S)-3-hydroxy-3-methylglutaryl-CoA [mitochondrion]
   Evidence: PMID 14713247

31. leucine mitochondrial transport
   L-leucine [cytoplasm] <=> L-leucine [mitochondrion]
   Evidence: PMID 11004451

32. O2 transport (diffusion)
   dioxygen [cytoplasm] <=> dioxygen [mitochondrion]
   Evidence: PMID 2551143

33. phosphatidylethanolamine scramblase
   phosphatidylethanolamine [cytoplasm] <=> phosphatidylethanolamine [mitochondrion]

34. phosphate transporter, mitochondrial
   H+ [cytoplasm] + phosphate [cytoplasm] => H+ [mitochondrion] + phosphate [mitochondrion]
   Genes: SLC25A3
   Evidence: PMID 14598172

35. L-proline transport, mitochondrial
   L-proline [cytoplasm] <=> L-proline [mitochondrion]

36. Facilitated diffusion
   L-glutamate(1-) [mitochondrion] + L-proline [cytoplasm] <=> L-glutamate(1-) [cytoplasm] + L-proline [mitochondrion]
   Evidence: PMID 11004451, 8898903

37. Sarcosine transport (mitochondrial)
   sarcosine [cytoplasm] => sarcosine [mitochondrion]

38. 5,6,7,8-Tetrahydrofolate transport, diffusion, mitochondrial
   (6S)-5,6,7,8-tetrahydrofolate(2-) [cytoplasm] <=> (6S)-5,6,7,8-tetrahydrofolate(2-) [mitochondrion]
   Evidence: PMID 11375437

39. Valine reversible mitochondrial transport
   L-valine [cytoplasm] <=> L-valine [mitochondrion]
   Evidence: PMID 11004451

40. Mitochondrial Carrier (MC) TCDB:2.A.29.21.1
   GTP(4-) [cytoplasm] + GDP(3-) [mitochondrion] <=> GDP(3-) [cytoplasm] + GTP(4-) [mitochondrion]
   Genes: SLC25A6
   Evidence: PMID 11078702

41. Free diffusion
   ammonium [cytoplasm] <=> ammonium [mitochondrion]
   Evidence: PMID 3888072

42. Postulated transport reaction
   thymine [cytoplasm] => thymine [mitochondrion]
   Evidence: PMID 12006583, 1260500, 12838422, 14747464, 16595656, 168203, 17187757, 17279066, 3728675, 6778226, 7419607, 7479738, 8438778

43. Free diffusion
   Acetone [mitochondrion] <=> Acetone [extracellular space]
   Evidence: PMID 4358819

44. Free diffusion
   hydrogencarbonate [cytoplasm] <=> hydrogencarbonate [mitochondrion]
   Evidence: PMID 911815

45. Facilitated diffusion
   dGMP(2-) [mitochondrion] => dGMP(2-) [cytoplasm]
   Evidence: PMID 14770309, 14770310

46. Facilitated diffusion
   folic acid [cytoplasm] => folic acid [mitochondrion]
   Evidence: PMID 14739191, 14977409, 14998787, 16109384, 16171773, 16750224

47. Facilitated diffusion
   5,6-dihydrothymine [mitochondrion] => 5,6-dihydrothymine [cytoplasm]
   Evidence: PMID 1260500

48. Facilitated diffusion
   (R)-carnitine [cytoplasm] + O-malonylcarnitine [mitochondrion] <=> (R)-carnitine [mitochondrion] + O-malonylcarnitine [cytoplasm]
   Evidence: PMID 14598172, 1735445, 18406340, 1988962, 2351134, 2355017, 6361812, 7892212, 8132483

49. Facilitated diffusion
   dTMP(2-) [cytoplasm] <=> dTMP(2-) [mitochondrion]
   Evidence: PMID 17124168

50. Postulated transport reaction, EC 6.2.1.3
   propionyl-CoA(4-) [cytoplasm] <=> propionyl-CoA(4-) [mitochondrion]
   Evidence: PMID 8584017

51. transport of dATP into mitochondria
   dATP(4-) [cytoplasm] => dATP(4-) [mitochondrion]
   Evidence: PMID 16816105

52. transport of dCTP into mitochondria
   dCTP [cytoplasm] => dCTP [mitochondrion]
   Evidence: PMID 16816105

53. transport of dGTP into mitochondria
   dGTP [cytoplasm] => dGTP [mitochondrion]
   Evidence: PMID 16816105

54. transport of DHAP into cytosol
   glycerone phosphate(2-) [mitochondrion] => glycerone phosphate(2-) [cytoplasm]

55. transport of dTTP into mitochondria
   dTTP(4-) [cytoplasm] => dTTP(4-) [mitochondrion]
   Evidence: PMID 16816105

56. glycerol-3-phopshate transport, cytoplasm
   sn-glycerol 3-phosphate(2-) [mitochondrion] <=> sn-glycerol 3-phosphate(2-) [cytoplasm]
   Note: added during gap filling. No evidence found for such a reaction.

57. diphopshate transporter, mitochondrial
   diphosphate(3-) [cytoplasm] <=> diphosphate(3-) [mitochondrion]
   Note: added during gap-filling.

58. ADP/ATP transporter, mitochondrial, EC 2.7.4.6
   ADP(3-) [cytoplasm] + ATP(4-) [mitochondrion] => ATP(4-) [cytoplasm] + ADP(3-) [mitochondrion]
   Genes: SLC25A4 or SLC25A5 or SLC25A6
   Evidence: PMID 14598172

59. phosphatidylserine flippase
   H2O [cytoplasm] + ATP(4-) [cytoplasm] + phosphatidyl-L-serine(1-) [cytoplasm] => ADP(3-) [cytoplasm] + H+ [cytoplasm] + phosphate [cytoplasm] + phosphatidyl-L-serine(1-) [mitochondrion]
   Genes: ATP8A1 or ATP10A
   Evidence: PMID 10856717, 10198212, 11353404
   Note: See PMID: 10856717 - flippase activity no detailed data on which compartment ATP hydrolysis occurs, so for the time being assumed to be cytosolic NJ

60. dCDP transport via dTDP antiport
   dCDP(3-) [cytoplasm] + dTDP(3-) [mitochondrion] => dCDP(3-) [mitochondrion] + dTDP(3-) [cytoplasm]
   Evidence: PMID 11226231

61. dUTP transport via dCDP antiport
   dCDP(3-) [mitochondrion] + dUTP [cytoplasm] => dCDP(3-) [cytoplasm] + dUTP [mitochondrion]
   Genes: SLC25A19
   Evidence: PMID 11226231

62. dCDP transport via dADP antiport
   dCDP(3-) [cytoplasm] + dADP(3-) [mitochondrion] => dADP(3-) [cytoplasm] + dCDP(3-) [mitochondrion]
   Evidence: PMID 11226231

63. dGDP transport via dTDP antiport
   dGDP(2-) [cytoplasm] + dTDP(3-) [mitochondrion] => dGDP(2-) [mitochondrion] + dTDP(3-) [cytoplasm]
   Evidence: PMID 11226231

64. dUTP transport via dGDP antiport
   dGDP(2-) [mitochondrion] + dUTP [cytoplasm] => dGDP(2-) [cytoplasm] + dUTP [mitochondrion]
   Genes: SLC25A19
   Evidence: PMID 11226231

65. dGDP transport via dADP antiport
   dGDP(2-) [cytoplasm] + dADP(3-) [mitochondrion] => dADP(3-) [cytoplasm] + dGDP(2-) [mitochondrion]
   Evidence: PMID 11226231

66. Transport reaction
   H+ [cytoplasm] + L-phenylalanine [cytoplasm] => H+ [mitochondrion] + L-phenylalanine [mitochondrion]
   Evidence: PMID 17603022, 6240978, 7876265

67. Transport reaction
   H+ [cytoplasm] + L-phenylalanine [mitochondrion] => H+ [mitochondrion] + L-phenylalanine [cytoplasm]
   Evidence: PMID 17603022, 6240978, 7876265

Genes: SLC16A1, SLC25A15, SLC25A2, SLC25A4, SLC25A5, SLC25A6, SLC25A16, SLC25A19, SLC25A10, AQP8, SLC25A3, ATP8A1, ATP10A

Subsystem: Transport, mitochondrial